# Metabolic pathways - Globicephala melas (long-finned pilot whale) (part 9 of 13)
KEGG pathway gmf01100
Organism: Globicephala melas (long-finned pilot whale) (Eukaryotes > Animals > Mammals > Artiodactyla)
Derived from the reference map by orthology, which does not show that the pathway is active here.

Further reactions
UMP <=> UTP. UTP + H2O <=> UMP + Diphosphate (R00662, EC 3.6.1.9, 3.6.1.-). Catalysed by ectonucleotide pyrophosphatase/phosphodiesterase family member 1/3: ENPP1, ENPP3; putative bifunctional nucleoside triphosphate pyrophosphatase / methyltransferase: ASMTL.
UMP <=> Uridine. UMP + H2O <=> Uridine + Orthophosphate (R00963, EC 3.1.3.5). Catalysed by 5'-nucleotidase: NT5DC4, NT5C, NT5C1B, NT5M, NT5C1A, NT5C2; 5'-nucleotidase: NT5E.
UMP <=> Uridine. UTP + Uridine <=> UDP + UMP (R00967). Catalysed by uridine kinase: UCK1, UCKL1, UCK2.
UMP <=> Uridine. GTP + Uridine <=> GDP + UMP (R00968, EC 2.7.1.48). Catalysed by uridine kinase: UCK1, UCKL1, UCK2.
UMP <=> Uridine. ITP + Uridine <=> IDP + UMP (R00970). Catalysed by uridine kinase: UCK1, UCKL1, UCK2.
UMP <=> Uridine. dGTP + Uridine <=> dGDP + UMP (R01880). Catalysed by uridine kinase: UCK1, UCKL1, UCK2.
UMP <=> Uridine. dTTP + Uridine <=> dTDP + UMP (R02097). Catalysed by uridine kinase: UCK1, UCKL1, UCK2.
UMP <=> Uridine. dCTP + Uridine <=> dCDP + UMP (R02327). Catalysed by uridine kinase: UCK1, UCKL1, UCK2.
UMP <=> Uridine. dUTP + Uridine <=> dUDP + UMP (R02332). Catalysed by uridine kinase: UCK1, UCKL1, UCK2.
Riboflavin <=> FMN. FMN + H2O <=> Riboflavin + Orthophosphate (R00548, EC 3.1.3.2). Catalysed by tartrate-resistant acid phosphatase type 5: ACP5 (115865236); lysosomal acid phosphatase: ACP2 (115857475).
FAD <=> FMN. FAD + H2O <=> AMP + FMN (R00160, EC 3.6.1.9). Catalysed by ectonucleotide pyrophosphatase/phosphodiesterase family member 1/3: ENPP1, ENPP3.
Thiamin diphosphate <=> Thiamin monophosphate. Thiamin diphosphate + H2O <=> Thiamin monophosphate + Orthophosphate (R00615, EC 3.6.1.15). Catalysed by nucleoside-triphosphatase: NTPCR.
Thiamin diphosphate <=> Thiamin triphosphate. Thiamin triphosphate + H2O <=> Thiamin diphosphate + Orthophosphate (R00618, EC 3.6.1.28). Catalysed by thiamine-triphosphatase: THTPA (115852133).
Thiamin diphosphate <=> Thiamin triphosphate. Thiamin diphosphate + ADP <=> Thiamin triphosphate + AMP (R11319, EC 2.7.4.3). Catalysed by adenylate kinase: AK8, AK1, AK4, AK5, AK2, AK7.
1-Phosphatidyl-D-myo-inositol <=> Inositol 1-phosphate. 1-Phosphatidyl-D-myo-inositol + H2O <=> Inositol 1-phosphate + 1,2-Diacyl-sn-glycerol (R03332, EC 3.1.4.11). Catalysed by phosphatidylinositol phospholipase C, gamma-1: PLCG1; phosphatidylinositol phospholipase C, delta: PLCD1, PLCD4, PLCD3; phosphatidylinositol phospholipase C, beta: PLCB3, PLCB2, PLCB4, PLCB1; phosphatidylinositol phospholipase C, gamma-2: PLCG2; phosphatidylinositol phospholipase C, epsilon: PLCE1; phosphatidylinositol phospholipase C, zeta: PLCZ1; phosphatidylinositol phospholipase C, eta: PLCH1, PLCH2.
Inositol 1-phosphate <=> myo-Inositol. Inositol 1-phosphate + H2O <=> myo-Inositol + Orthophosphate (R01185, EC 3.1.3.25). Catalysed by myo-inositol-1(or 4)-monophosphatase: IMPA2, IMPA1.
myo-Inositol + CDP-diacylglycerol <=> 1-Phosphatidyl-D-myo-inositol. CDP-diacylglycerol + myo-Inositol <=> CMP + 1-Phosphatidyl-D-myo-inositol (R01802, EC 2.7.8.11). Catalysed by CDP-diacylglycerol--inositol 3-phosphatidyltransferase: CDIPT (115861183).
1-Phosphatidyl-D-myo-inositol <=> 1-Phosphatidyl-1D-myo-inositol 3-phosphate. ATP + 1-Phosphatidyl-D-myo-inositol <=> ADP + 1-Phosphatidyl-1D-myo-inositol 3-phosphate (R03362, EC 2.7.1.137, 2.7.1.154). Catalysed by phosphatidylinositol 3-kinase: PIK3C3 (115845781); phosphatidylinositol-4-phosphate 3-kinase: PIK3C2A (115839610), PIK3C2G (115844373), PIK3C2B (115861730).
1-Phosphatidyl-D-myo-inositol <=> 1-Phosphatidyl-1D-myo-inositol 3-phosphate. 1-Phosphatidyl-1D-myo-inositol 3-phosphate + H2O <=> 1-Phosphatidyl-D-myo-inositol + Orthophosphate (R03363, EC 3.1.3.64, 3.1.3.67). Catalysed by myotubularin: MTM1 (115847272); phosphatidylinositol-3,4,5-trisphosphate 3-phosphatase and dual-specificity protein phosphatase PTEN: PTEN (115857731).
1-Phosphatidyl-D-myo-inositol <=> 1-Phosphatidyl-1D-myo-inositol 4-phosphate. 1-Phosphatidyl-1D-myo-inositol 4-phosphate + H2O <=> 1-Phosphatidyl-D-myo-inositol + Orthophosphate (R11680, EC 3.1.3.-). Catalysed by phosphatidylinositol 4-phosphatase: SACM1L (115846531); phosphatidylinositol 4-phosphatase: INPP5F (115843425).
1-Phosphatidyl-1D-myo-inositol 4-phosphate <=> 1-Phosphatidyl-D-myo-inositol 4,5-bisphosphate. 1-Phosphatidyl-D-myo-inositol 4,5-bisphosphate + H2O <=> 1-Phosphatidyl-1D-myo-inositol 4-phosphate + Orthophosphate (R04404, EC 3.1.3.36). Catalysed by inositol polyphosphate 5-phosphatase INPP5B/F: OCRL (115846269); inositol polyphosphate 5-phosphatase INPP5E: INPP5E (115842905); synaptojanin: SYNJ2 (115851293), SYNJ1 (115865772).
1-Phosphatidyl-1D-myo-inositol 4-phosphate <=> 1-Phosphatidyl-1D-myo-inositol 3,4-bisphosphate. ATP + 1-Phosphatidyl-1D-myo-inositol 4-phosphate <=> ADP + 1-Phosphatidyl-1D-myo-inositol 3,4-bisphosphate (R05795, EC 2.7.1.154). Catalysed by phosphatidylinositol-4-phosphate 3-kinase: PIK3C2A, PIK3C2G, PIK3C2B.
1-Phosphatidyl-1D-myo-inositol 3,4-bisphosphate <=> 1-Phosphatidyl-1D-myo-inositol 3-phosphate. 1-Phosphatidyl-1D-myo-inositol 3,4-bisphosphate + H2O <=> 1-Phosphatidyl-1D-myo-inositol 3-phosphate + Orthophosphate (R07299, EC 3.1.3.66). Catalysed by inositol polyphosphate-4-phosphatase: INPP4A, INPP4B.
(GlcN)1 (Ino(acyl)-P)1 (Man)3 (EtN)1 (P)1 <=> (GlcN)1 (Ino(acyl)-P)1 (Man)4 (EtN)1 (P)1. Dolichyl phosphate D-mannose + G00149 <=> Dolichyl phosphate + G00140 (R07129, EC 2.4.1.-). Catalysed by GPI mannosyltransferase 4: PIGZ (115855162).
(GlcN)1 (Ino(acyl)-P)1 (Man)4 (EtN)1 (P)1 <=> (GlcN)1 (Ino(acyl)-P)1 (Man)4 (EtN)2 (P)2. Phosphatidylethanolamine + G00140 <=> 1,2-Diacyl-sn-glycerol + G00141 (R05923, EC 2.7.-.-). Catalysed by GPI ethanolamine phosphate transferase 2/3 subunit F: PIGF.
(GlcN)1 (Ino(acyl)-P)1 (Man)4 (EtN)2 (P)2 <=> (GlcN)1 (Ino(acyl)-P)1 (Man)4 (EtN)3 (P)3. Phosphatidylethanolamine + G00141 <=> 1,2-Diacyl-sn-glycerol + G00151 (R05924, EC 2.7.-.-). Catalysed by GPI ethanolamine phosphate transferase 2/3 subunit F: PIGF; ethanolamine phosphate transferase 2 subunit G: PIGG.
Menaquinone <=> Menaquinol. Menaquinone + H+ + NADH <=> Menaquinol + NAD+ (R02964, EC 1.6.5.2). Catalysed by NAD(P)H dehydrogenase (quinone): NQO1 (115856878).
2-Polyprenyl-6-methoxy-1,4-benzoquinone <=> 2-Polyprenyl-3-methyl-6-methoxy-1,4-benzoquinone. 2-Polyprenyl-6-methoxy-1,4-benzoquinone + S-Adenosyl-L-methionine <=> 2-Polyprenyl-3-methyl-6-methoxy-1,4-benzoquinone + S-Adenosyl-L-homocysteine (R08774). Catalysed by 2-methoxy-6-polyprenyl-1,4-benzoquinol methylase: COQ5.
L-Homocysteine <=> L-Methionine. S-Methyl-L-methionine + L-Homocysteine <=> 2 L-Methionine (R11063, EC 2.1.1.10). Catalysed by homocysteine S-methyltransferase: BHMT2 (115845139).
UDP-glucose <=> D-Glucose 1-phosphate. UDP-glucose + H2O <=> UMP + D-Glucose 1-phosphate (R00287, EC 3.6.1.9). Catalysed by ectonucleotide pyrophosphatase/phosphodiesterase family member 1/3: ENPP1, ENPP3.
Sucrose <=> D-Glucose + D-Fructose. Sucrose + H2O <=> D-Fructose + D-Glucose (R00801, EC 3.2.1.10, 3.2.1.20, 3.2.1.48). Catalysed by sucrase-isomaltase: SI; maltase-glucoamylase: 115851771; lysosomal alpha-glucosidase: GAA (115842707); neutral alpha-glucosidase C: GANC (115845290).
D-Glucose 1-phosphate <=> alpha-D-Glucose 1,6-bisphosphate. 3-Phospho-D-glyceroyl phosphate + D-Glucose 1-phosphate <=> 3-Phospho-D-glycerate + alpha-D-Glucose 1,6-bisphosphate (R01660, EC 2.7.1.106). Catalysed by glucose-1,6-bisphosphate synthase: PGM2L1 (115841799).
UDP-glucuronate <=> D-Glucuronate. UDP-glucuronate + H2O <=> UDP + D-Glucuronate (R08615, EC 2.4.1.17). Catalysed by glucuronosyltransferase: 115858710.
D-Glucuronolactone <=> D-Glucarate. D-Glucuronolactone + NAD+ + 2 H2O <=> D-Glucarate + NADH + H+ (R02957, EC 1.2.1.3). Catalysed by aldehyde dehydrogenase (NAD+): ALDH2, ALDH3A2, ALDH1B1; aldehyde dehydrogenase family 9 member A1: ALDH9A1; aldehyde dehydrogenase family 7 member A1: ALDH7A1.
L-Arabitol <=> L-Arabinose. L-Arabitol + NAD+ <=> L-Arabinose + NADH + H+ (R01758, EC 1.1.1.21). Catalysed by aldehyde reductase: AKR1B1 (115851699).
L-Arabitol <=> L-Arabinose. L-Arabitol + NADP+ <=> L-Arabinose + NADPH + H+ (R01759, EC 1.1.1.21). Catalysed by aldehyde reductase: AKR1B1.
(GlcNAc)3 (Man)3 (Asn)1 <=> (GlcNAc)3 (LFuc)1 (Man)3 (Asn)1. GDP-L-fucose + G00014 <=> GDP + G10770 (R09319, EC 2.4.1.68). Catalysed by glycoprotein 6-alpha-L-fucosyltransferase: FUT8.
(Gal)1 (GlcNAc)3 (LFuc)1 (Man)3 (Asn)1 <=> (Gal)1 (GlcNAc)2 (LFuc)1 (Man)3 (Asn)1. G13057 + H2O <=> N-Acetyl-D-glucosamine + G13058 (R09323, EC 3.2.1.52). Catalysed by hexosaminidase: HEXD (115845446).
Indole-3-acetaldehyde <=> Indole-3-acetate. Indole-3-acetaldehyde + NAD+ + H2O <=> Indole-3-acetate + NADH + H+ (R02678, EC 1.2.1.3). Catalysed by aldehyde dehydrogenase (NAD+): ALDH2, ALDH3A2, ALDH1B1; aldehyde dehydrogenase family 9 member A1: ALDH9A1; aldehyde dehydrogenase family 7 member A1: ALDH7A1.
L-Tryptophan <=> Indolepyruvate. L-Tryptophan + H2O + Oxygen <=> Indolepyruvate + Ammonia + Hydrogen peroxide (R00677, EC 1.4.3.2). Catalysed by L-amino-acid oxidase: IL4I1, 115858778.
3,4-Dihydroxyphenylacetaldehyde <=> 3,4-Dihydroxyphenylacetate. 3,4-Dihydroxyphenylacetaldehyde + NAD+ + H2O <=> 3,4-Dihydroxyphenylacetate + NADH + H+ (R03300, EC 1.2.1.5). Catalysed by aldehyde dehydrogenase (NAD(P)+): ALDH3B1, ALDH3A1.
3,4-Dihydroxyphenylacetaldehyde <=> 3,4-Dihydroxyphenylacetate. 3,4-Dihydroxyphenylacetaldehyde + NADP+ + H2O <=> 3,4-Dihydroxyphenylacetate + NADPH + H+ (R03302, EC 1.2.1.5). Catalysed by aldehyde dehydrogenase (NAD(P)+): ALDH3B1, ALDH3A1.
L-Formylkynurenine <=> Formylanthranilate. L-Formylkynurenine + H2O <=> Formylanthranilate + L-Alanine (R03936, EC 3.7.1.3). Catalysed by kynureninase: KYNU.
Formylanthranilate <=> Anthranilate. Formylanthranilate + H2O <=> Formate + Anthranilate (R00988, EC 3.5.1.9). Catalysed by arylformamidase: AFMID.
Anthranilate <=> L-Kynurenine. L-Kynurenine + H2O <=> Anthranilate + L-Alanine (R00987, EC 3.7.1.3). Catalysed by kynureninase: KYNU.
L-Kynurenine <=> 4-(2-Aminophenyl)-2,4-dioxobutanoate. L-Kynurenine + 2-Oxoglutarate <=> 4-(2-Aminophenyl)-2,4-dioxobutanoate + L-Glutamate (R01956, EC 2.6.1.7). Catalysed by kynurenine---oxoglutarate transaminase / cysteine-S-conjugate beta-lyase / glutamine---phenylpyruvate transaminase: KYAT1, KYAT3.
3-Hydroxyanthranilate <=> Cinnavalininate. 2 3-Hydroxyanthranilate + 4 Oxygen <=> Cinnavalininate + 2 Superoxide + 2 Hydrogen peroxide + 2 H+ (R02670, EC 1.11.1.6). Catalysed by catalase: CAT.
Nicotinate D-ribonucleotide <=> Nicotinate. Nicotinate D-ribonucleotide + Diphosphate + ADP + Orthophosphate <=> Nicotinate + 5-Phospho-alpha-D-ribose 1-diphosphate + ATP + H2O + H+ (R01724, EC 6.3.4.21). Catalysed by nicotinate phosphoribosyltransferase: NAPRT (115863336).
Nicotinamide <=> 1-Methylnicotinamide. S-Adenosyl-L-methionine + Nicotinamide + H+ <=> S-Adenosyl-L-homocysteine + 1-Methylnicotinamide (R01269, EC 2.1.1.1). Catalysed by nicotinamide N-methyltransferase: NNMT (115841355).
Nicotinate D-ribonucleotide <=> Deamino-NAD+. Deamino-NAD+ + H2O <=> AMP + Nicotinate D-ribonucleotide (R03004, EC 3.6.1.22, 3.6.1.9). Catalysed by ectonucleotide pyrophosphatase/phosphodiesterase family member 1/3: ENPP1, ENPP3; NAD+ diphosphatase: NUDT12 (115848293).
Nicotinate D-ribonucleotide <=> Nicotinate D-ribonucleoside. Nicotinate D-ribonucleotide + H2O <=> Nicotinate D-ribonucleoside + Orthophosphate (R03346, EC 3.1.3.5). Catalysed by 5'-nucleotidase: NT5DC4, NT5C, NT5C1B, NT5M, NT5C1A, NT5C2; 5'-nucleotidase: NT5E.
Nicotinate D-ribonucleoside <=> Nicotinate. Nicotinate D-ribonucleoside + Orthophosphate <=> Nicotinate + alpha-D-Ribose 1-phosphate + H+ (R02295, EC 2.4.2.1). Catalysed by purine-nucleoside phosphorylase: PNP.
Nicotinate D-ribonucleotide <=> Nicotinate D-ribonucleoside. Nicotinate D-ribonucleotide + ADP <=> Nicotinate D-ribonucleoside + ATP (R03347, EC 2.7.1.173). Catalysed by nicotinamide/nicotinate riboside kinase: NMRK1 (115863803), NMRK2 (115865028).
NAD+ <=> Nicotinamide. NAD+ + H2O <=> Nicotinamide + ADP-ribose (R00102, EC 3.2.2.6). Catalysed by ADP-ribosyl cyclase 1: CD38 (115857303); ADP-ribosyl cyclase 2: BST1 (115857299).
NAD+ <=> NADP+. ATP + NAD+ <=> ADP + NADP+ (R00104, EC 2.7.1.23). Catalysed by NAD+ kinase: NADK2 (115845613), NADK (115865964).
NAD+ <=> Nicotinamide. NAD+ + Histone N6-acetyl-L-lysine + H2O <=> Nicotinamide + Histone-L-lysine + O-Acetyl-ADP-ribose + H+ (R10633, EC 2.3.1.286). Catalysed by NAD-dependent protein deacetylase sirtuin 2: SIRT2 (115862467); NAD-dependent protein deacetylase sirtuin 3: SIRT3 (115849542); NAD-dependent protein deacetylase sirtuin 5: SIRT5 (115866137); NAD-dependent protein deacetylase sirtuin 7: SIRT7 (115845346).
NAD+ <=> Nicotinamide. NAD+ + Protein N6-acetyl-L-lysine + H2O <=> Nicotinamide + Protein lysine + O-Acetyl-ADP-ribose + H+ (R10634, EC 2.3.1.286). Catalysed by NAD-dependent protein deacetylase sirtuin 2: SIRT2; NAD-dependent protein deacetylase sirtuin 3: SIRT3; NAD-dependent protein deacetylase sirtuin 5: SIRT5; NAD-dependent protein deacetylase sirtuin 7: SIRT7.
NAD+ <=> NADP+. NADPH + NAD+ + H+ <=> NADP+ + NADH + H+ (R13176, EC 7.1.1.1). Catalysed by proton-translocating NAD(P)+ transhydrogenase: NNT (115866478).
dGDP <=> dGTP. dGTP + Pyruvate <=> dGDP + Phosphoenolpyruvate (R01858, EC 2.7.1.40). Catalysed by pyruvate kinase: PKM; pyruvate kinase isozymes R/L: PKLR.
dGDP <=> dGMP. ATP + dGMP <=> ADP + dGDP (R02090, EC 2.7.4.8). Catalysed by guanylate kinase: GUK1.
dCDP <=> dCMP. ATP + dCMP <=> ADP + dCDP (R01665, EC 2.7.4.14). Catalysed by UMP-CMP kinase: CMPK1.
dCDP <=> dCMP. dCDP + H2O <=> dCMP + Orthophosphate (R01667, EC 3.6.1.12). Catalysed by dCTP diphosphatase: DCTPP1.
Links Enzyme N6-(lipoyl)lysine + 4-Methyl-2-oxopentanoate and [Dihydrolipoyllysine-residue (2-methylpropanoyl)transferase] S-(3-methylbutanoyl)dihydrolipoyllysine. 4-Methyl-2-oxopentanoate + Enzyme N6-(lipoyl)lysine <=> [Dihydrolipoyllysine-residue (2-methylpropanoyl)transferase] S-(3-methylbutanoyl)dihydrolipoyllysine + CO2 (R01702, EC 1.2.4.4). Catalysed by 2-oxoisovalerate dehydrogenase E1 component subunit alpha: BCKDHA; 2-oxoisovalerate dehydrogenase E1 component subunit beta: BCKDHB.
L-Arginine <=> N(omega)-Hydroxyarginine. L-Arginine + Oxygen + NADPH + H+ <=> N(omega)-Hydroxyarginine + NADP+ + H2O (R00558, EC 1.14.13.39). Catalysed by nitric-oxide synthase, brain: NOS1 (115855307); nitric-oxide synthase, inducible: NOS2 (115855718); nitric-oxide synthase, endothelial: NOS3 (115851851).
N(omega)-Hydroxyarginine <=> Nitric oxide. NADPH + 2 N(omega)-Hydroxyarginine + 2 Oxygen + H+ <=> NADP+ + 2 Nitric oxide + 2 L-Citrulline + 2 H2O (R00111, EC 1.14.13.39). Catalysed by nitric-oxide synthase, brain: NOS1; nitric-oxide synthase, inducible: NOS2; nitric-oxide synthase, endothelial: NOS3.
4-Guanidinobutanoate <=> 4-Aminobutanoate. L-Arginine + 4-Aminobutanoate <=> L-Ornithine + 4-Guanidinobutanoate (R01989, EC 2.1.4.1). Catalysed by glycine amidinotransferase: GATM.
4-Aminobutanoate <=> Homocarnosine. ATP + L-Histidine + 4-Aminobutanoate <=> ADP + Orthophosphate + Homocarnosine (R01991, EC 6.3.2.11). Catalysed by carnosine synthase: CARNS1.
4-Aminobutanoate <=> Homocarnosine. Homocarnosine + H2O <=> 4-Aminobutanoate + L-Histidine (R01992, EC 3.4.13.18, 3.4.13.20). Catalysed by beta-Ala-His dipeptidase: CNDP1; cytosolic nonspecific dipeptidase: CNDP2.
4-Guanidinobutanoate <=> 4-Aminobutanoate. 4-Guanidinobutanoate + H2O <=> 4-Aminobutanoate + Urea (R01990, EC 3.5.3.7). Catalysed by taurocyamine/4-guanidinobutanoate/3-guanidinopropanoate hydrolase: AGMAT (115864247).
D-Arginine <=> 5-Guanidino-2-oxopentanoate. D-Arginine + H2O + Oxygen <=> 5-Guanidino-2-oxopentanoate + Ammonia + Hydrogen peroxide (R02923, EC 1.4.3.3). Catalysed by D-amino-acid oxidase: DAO.
L-Citrulline <=> L-Arginine. 2 L-Arginine + 4 Oxygen + 3 NADPH + 3 H+ <=> 2 Nitric oxide + 2 L-Citrulline + 3 NADP+ + 4 H2O (R00557, EC 1.14.13.39). Catalysed by nitric-oxide synthase, brain: NOS1; nitric-oxide synthase, inducible: NOS2; nitric-oxide synthase, endothelial: NOS3.
Pyridoxal phosphate <=> Pyridoxamine phosphate. Pyridoxamine phosphate + H2O + Oxygen <=> Pyridoxal phosphate + Ammonia + Hydrogen peroxide (R00277, EC 1.4.3.5). Catalysed by pyridoxamine 5'-phosphate oxidase: PNPO.
Pyridoxamine phosphate <=> Pyridoxamine. ATP + Pyridoxamine <=> ADP + Pyridoxamine phosphate (R02493, EC 2.7.1.35). Catalysed by pyridoxine kinase: PDXK.
Pyridoxamine phosphate <=> Pyridoxamine. Pyridoxamine + Orthophosphate <=> Pyridoxamine phosphate + H2O (R02494, EC 3.1.3.74). Catalysed by pyridoxal phosphate phosphatase PHOSPHO2: PHOSPHO2.
D-Gluconic acid <=> D-Glucono-1,5-lactone. D-Glucono-1,5-lactone + H2O <=> D-Gluconic acid (R01519, EC 3.1.1.17). Catalysed by gluconolactonase: RGN.
D-Gluconic acid <=> 6-Phospho-D-gluconate. ATP + D-Gluconic acid <=> ADP + 6-Phospho-D-gluconate (R01737, EC 2.7.1.12). Catalysed by gluconokinase: IDNK (115840214).
Tryptamine <=> Indole-3-acetaldehyde. Tryptamine + H2O + Oxygen <=> Indole-3-acetaldehyde + Ammonia + Hydrogen peroxide (R02173, EC 1.4.3.22, 1.4.3.4). Catalysed by monoamine oxidase: MAOA, MAOB; diamine oxidase: AOC1 (115851612).
Tryptamine <=> N-Methyltryptamine. S-Adenosyl-L-methionine + Tryptamine <=> S-Adenosyl-L-homocysteine + N-Methyltryptamine (R02174, EC 2.1.1.49). Catalysed by methyltransferase: INMT (115853526).
Pregnenolone <=> 3beta-Hydroxypregn-5-en-20-one sulfate. Pregnenolone + Sulfate <=> 3beta-Hydroxypregn-5-en-20-one sulfate + H2O (R08942, EC 3.1.6.2). Catalysed by steryl-sulfatase: STS.
Pregnenolone <=> 3beta-Hydroxypregn-5-en-20-one sulfate. Pregnenolone + 3'-Phosphoadenylyl sulfate <=> 3beta-Hydroxypregn-5-en-20-one sulfate + Adenosine 3',5'-bisphosphate (R08978, EC 2.8.2.2). Catalysed by alcohol sulfotransferase: SULT2B1.
17alpha-Hydroxyprogesterone <=> Androstenedione. 17alpha-Hydroxyprogesterone + [Reduced NADPH---hemoprotein reductase] + Oxygen <=> Androstenedione + Acetate + [Oxidized NADPH---hemoprotein reductase] + H2O (R08518, EC 1.14.14.32). Catalysed by steroid 17alpha-monooxygenase / 17alpha-hydroxyprogesterone deacetylase: CYP17A1.
Androstenedione <=> 11beta-Hydroxyandrost-4-ene-3,17-dione. 2 Reduced adrenal ferredoxin + Androstenedione + Oxygen + 2 H+ <=> 11beta-Hydroxyandrost-4-ene-3,17-dione + 2 Oxidized adrenal ferredoxin + H2O (R02725, EC 1.14.15.4). Catalysed by steroid 11beta-monooxygenase: 115863290.
11beta-Hydroxyandrost-4-ene-3,17-dione <=> Adrenosterone. 11beta-Hydroxyandrost-4-ene-3,17-dione + NADP+ <=> Adrenosterone + NADPH + H+ (R04758, EC 1.1.1.146). Catalysed by corticosteroid 11-beta-dehydrogenase isozyme 1: HSD11B1, HSD11B1L.
Androstenedione <=> 5alpha-Androstane-3,17-dione. 5alpha-Androstane-3,17-dione + NADP+ <=> Androstenedione + NADPH + H+ (R10242, EC 1.3.1.22). Catalysed by 3-oxo-5-alpha-steroid 4-dehydrogenase 1: SRD5A1; 3-oxo-5-alpha-steroid 4-dehydrogenase 2: SRD5A2; 3-oxo-5-alpha-steroid 4-dehydrogenase 3 / polyprenol reductase: 115864800, SRD5A3.
5alpha-Androstane-3,17-dione <=> Dihydrotestosterone. 5alpha-Androstane-3,17-dione + NADPH + H+ <=> Dihydrotestosterone + NADP+ (R13220, EC 1.1.1.51, 1.1.1.64). Catalysed by aldo-keto reductase family 1 member C3: 115842192; testosterone 17beta-dehydrogenase (NADP+): HSD17B3.
5alpha-Androstane-3,17-dione <=> Dihydrotestosterone. 5alpha-Androstane-3,17-dione + NADH + H+ <=> Dihydrotestosterone + NAD+ (R13221, EC 1.1.1.51). Catalysed by aldo-keto reductase family 1 member C3: 115842192.
Androsterone <=> 5alpha-Androstane-3,17-dione. Androsterone + NAD+ <=> 5alpha-Androstane-3,17-dione + NADH + H+ (R02476, EC 1.1.1.239, 1.1.1.-). Catalysed by 17beta-estradiol 17-dehydrogenase / all-trans-retinol dehydrogenase (NAD+) / 3alpha(17beta)-hydroxysteroid dehydrogenase (NAD+): HSD17B6; 11-cis-retinol dehydrogenase / 3alpha-hydroxysteroid dehydrogenase: RDH5.
Androsterone <=> Androsterone glucuronide. Androsterone + UDP-glucuronate <=> Androsterone glucuronide + UDP (R02478, EC 2.4.1.17). Catalysed by glucuronosyltransferase: 115858710.
Progesterone <=> 5beta-Pregnane-3,20-dione. 5beta-Pregnane-3,20-dione + Acceptor <=> Progesterone + Reduced acceptor (R02215, EC 1.3.99.6). Catalysed by 3-oxo-5-beta-steroid 4-dehydrogenase: AKR1D1.
Progesterone <=> 11beta-Hydroxyprogesterone. Progesterone + 2 Reduced ferredoxin + Oxygen + 2 H+ <=> 11beta-Hydroxyprogesterone + 2 Oxidized ferredoxin + H2O (R02218, EC 1.14.15.4). Catalysed by steroid 11beta-monooxygenase: 115863290.
11beta-Hydroxyprogesterone <=> Corticosterone. 11beta-Hydroxyprogesterone + [Reduced NADPH---hemoprotein reductase] + Oxygen <=> Corticosterone + [Oxidized NADPH---hemoprotein reductase] + H2O (R03849, EC 1.14.14.16). Catalysed by steroid 21-monooxygenase: CYP21A2.
Progesterone <=> 5beta-Pregnane-3,20-dione. Progesterone + NADPH + H+ <=> 5beta-Pregnane-3,20-dione + NADP+ (R02219, EC 1.3.1.3). Catalysed by 3-oxo-5-beta-steroid 4-dehydrogenase: AKR1D1.
Dehydroepiandrosterone <=> Dehydroepiandrosterone sulfate. Dehydroepiandrosterone sulfate + H2O <=> Dehydroepiandrosterone + Sulfate (R03404, EC 3.1.6.2). Catalysed by steryl-sulfatase: STS.
Dehydroepiandrosterone <=> Dehydroepiandrosterone sulfate. 3'-Phosphoadenylyl sulfate + Dehydroepiandrosterone <=> Adenosine 3',5'-bisphosphate + Dehydroepiandrosterone sulfate (R03405, EC 2.8.2.2). Catalysed by alcohol sulfotransferase: SULT2B1.
Estrone <=> Estradiol-17beta. Estradiol-17beta + NAD+ <=> Estrone + NADH + H+ (R02352, EC 1.1.1.51, 1.1.1.62). Catalysed by 17beta-estradiol 17-dehydrogenase: HSD17B1 (115843680); aldo-keto reductase family 1 member C3: 115842192; 17beta-estradiol 17-dehydrogenase / very-long-chain 3-oxoacyl-CoA reductase: HSD17B12 (115857519); 17beta-estradiol 17-dehydrogenase / 3alpha(17beta)-hydroxysteroid dehydrogenase (NAD+): HSD17B2; 17beta-estradiol 17-dehydrogenase / all-trans-retinol dehydrogenase (NAD+) / 3alpha(17beta)-hydroxysteroid dehydrogenase (NAD+): HSD17B6; 17beta-estradiol 17-dehydrogenase / 3alpha(17beta)-hydroxysteroid dehydrogenase (NAD+) / 3-oxoacyl-[acyl-carrier protein] reductase alpha subunit: HSD17B8; 17beta-estradiol 17-dehydrogenase / 3beta-hydroxysteroid 3-dehydrogenase: HSD17B7.
Estradiol-17beta <=> 19-Oxotestosterone. 19-Oxotestosterone + Oxygen + [Reduced NADPH---hemoprotein reductase] <=> Estradiol-17beta + Formate + [Oxidized NADPH---hemoprotein reductase] + H2O (R03087, EC 1.14.14.14). Catalysed by aromatase: CYP19A1, 132596757.
19-Oxotestosterone <=> 19-Hydroxytestosterone. 19-Hydroxytestosterone + [Reduced NADPH---hemoprotein reductase] + Oxygen <=> 19-Oxotestosterone + [Oxidized NADPH---hemoprotein reductase] + 2 H2O (R04761, EC 1.14.14.14). Catalysed by aromatase: CYP19A1, 132596757.
19-Hydroxytestosterone <=> Testosterone. Testosterone + [Reduced NADPH---hemoprotein reductase] + Oxygen <=> 19-Hydroxytestosterone + [Oxidized NADPH---hemoprotein reductase] + H2O (R02501, EC 1.14.14.14). Catalysed by aromatase: CYP19A1, 132596757.
Testosterone <=> Androstenediol. Testosterone + H+ + NADH <=> Androstenediol + NAD+ (R02499, EC 1.1.1.145, 5.3.3.1). Catalysed by 3beta-hydroxy-Delta5-steroid dehydrogenase / steroid Delta-isomerase: 115859956.
Androstenediol <=> Dehydroepiandrosterone. Androstenediol + NAD+ <=> Dehydroepiandrosterone + NADH + H+ (R03406, EC 1.1.1.51). Catalysed by aldo-keto reductase family 1 member C3: 115842192.
Androstenediol <=> Dehydroepiandrosterone. Androstenediol + NADP+ <=> Dehydroepiandrosterone + NADPH + H+ (R03407, EC 1.1.1.51). Catalysed by aldo-keto reductase family 1 member C3: 115842192.
Estradiol-17beta <=> Estriol. Estradiol-17beta + H+ + Oxygen + NADPH <=> Estriol + NADP+ + H2O (R03089, EC 1.14.14.1). Catalysed by cytochrome P450 family 1 subfamily A1: CYP1A1.
Estriol <=> 16alpha-Hydroxyestrone. Estriol + NAD+ <=> 16alpha-Hydroxyestrone + NADH + H+ (R04681, EC 1.1.1.62). Catalysed by 17beta-estradiol 17-dehydrogenase: HSD17B1; 17beta-estradiol 17-dehydrogenase / very-long-chain 3-oxoacyl-CoA reductase: HSD17B12; 17beta-estradiol 17-dehydrogenase / 3alpha(17beta)-hydroxysteroid dehydrogenase (NAD+): HSD17B2; 17beta-estradiol 17-dehydrogenase / all-trans-retinol dehydrogenase (NAD+) / 3alpha(17beta)-hydroxysteroid dehydrogenase (NAD+): HSD17B6; 17beta-estradiol 17-dehydrogenase / 3alpha(17beta)-hydroxysteroid dehydrogenase (NAD+) / 3-oxoacyl-[acyl-carrier protein] reductase alpha subunit: HSD17B8; 17beta-estradiol 17-dehydrogenase / 3beta-hydroxysteroid 3-dehydrogenase: HSD17B7.
Estriol <=> 16alpha-Hydroxyestrone. Estriol + NADP+ <=> 16alpha-Hydroxyestrone + NADPH + H+ (R04682, EC 1.1.1.62). Catalysed by 17beta-estradiol 17-dehydrogenase: HSD17B1; 17beta-estradiol 17-dehydrogenase / very-long-chain 3-oxoacyl-CoA reductase: HSD17B12; 17beta-estradiol 17-dehydrogenase / 3alpha(17beta)-hydroxysteroid dehydrogenase (NAD+): HSD17B2; 17beta-estradiol 17-dehydrogenase / all-trans-retinol dehydrogenase (NAD+) / 3alpha(17beta)-hydroxysteroid dehydrogenase (NAD+): HSD17B6; 17beta-estradiol 17-dehydrogenase / 3alpha(17beta)-hydroxysteroid dehydrogenase (NAD+) / 3-oxoacyl-[acyl-carrier protein] reductase alpha subunit: HSD17B8; 17beta-estradiol 17-dehydrogenase / 3beta-hydroxysteroid 3-dehydrogenase: HSD17B7.
Estrone <=> Estradiol-17beta. Estradiol-17beta + NADP+ <=> Estrone + NADPH + H+ (R02353, EC 1.1.1.51, 1.1.1.62). Catalysed by 17beta-estradiol 17-dehydrogenase: HSD17B1; aldo-keto reductase family 1 member C3: 115842192; 17beta-estradiol 17-dehydrogenase / very-long-chain 3-oxoacyl-CoA reductase: HSD17B12; 17beta-estradiol 17-dehydrogenase / 3alpha(17beta)-hydroxysteroid dehydrogenase (NAD+): HSD17B2; 17beta-estradiol 17-dehydrogenase / all-trans-retinol dehydrogenase (NAD+) / 3alpha(17beta)-hydroxysteroid dehydrogenase (NAD+): HSD17B6; 17beta-estradiol 17-dehydrogenase / 3alpha(17beta)-hydroxysteroid dehydrogenase (NAD+) / 3-oxoacyl-[acyl-carrier protein] reductase alpha subunit: HSD17B8; 17beta-estradiol 17-dehydrogenase / 3beta-hydroxysteroid 3-dehydrogenase: HSD17B7.
Estrone <=> 16alpha-Hydroxyestrone. Estrone + H+ + Oxygen + NADPH <=> 16alpha-Hydroxyestrone + NADP+ + H2O (R02356, EC 1.14.14.1). Catalysed by cytochrome P450 family 3 subfamily A: 115850558.
Thymidine <=> dTMP. ATP + Thymidine <=> ADP + dTMP (R01567, EC 2.7.1.21). Catalysed by thymidine kinase: TK1 (115842681), TK2 (115856978).
dTMP <=> dTDP. dTDP + H2O <=> dTMP + Orthophosphate (R02092, EC 3.6.1.5). Catalysed by apyrase: ENTPD3, ENTPD1.
dTDP <=> dTTP. dTTP + H2O <=> dTDP + Orthophosphate (R02095, EC 3.6.1.5). Catalysed by apyrase: ENTPD3, ENTPD1.
dTTP <=> dTMP. dTTP + H2O <=> dTMP + Diphosphate (R11323, EC 3.6.1.9, 3.6.1.-). Catalysed by ectonucleotide pyrophosphatase/phosphodiesterase family member 1/3: ENPP1, ENPP3; putative bifunctional nucleoside triphosphate pyrophosphatase / methyltransferase: ASMTL.
Thymidine <=> dTMP. dTMP + H2O <=> Thymidine + Orthophosphate (R01569, EC 3.1.3.5, 3.1.3.89). Catalysed by 5'-nucleotidase: NT5DC4, NT5C, NT5C1B, NT5M, NT5C1A, NT5C2; 5'-deoxynucleotidase: HDDC2; 5'-nucleotidase: NT5E.
iGb3-Cer + UDP-N-acetyl-D-galactosamine <=> iGb4-Cer. UDP-N-acetyl-D-galactosamine + iGb3-Cer <=> UDP + iGb4-Cer (R11321, EC 2.4.1.79). Catalysed by galactosylgalactosylglucosylceramide beta-D-acetylgalactosaminyltransferase: B3GALNT1.
iGb4-Cer + UDP-N-acetyl-D-galactosamine <=> (Gal)2 (GalNAc)2 (Glc)1 (Cer)1. UDP-N-acetyl-D-galactosamine + iGb4-Cer <=> UDP + G02977 (R11322, EC 2.4.1.88). Catalysed by globoside alpha-N-acetylgalactosaminyltransferase: GBGT1 (115842952).
Thomsen-Friedenreich antigen <=> Sialyl T antigen. CMP-N-acetylneuraminate + Thomsen-Friedenreich antigen <=> CMP + Sialyl T antigen (R05913, EC 2.4.3.4). Catalysed by beta-galactoside alpha-2,3-sialyltransferase (sialyltransferase 4A): ST3GAL1 (115863257); beta-galactoside alpha-2,3-sialyltransferase (sialyltransferase 4B): ST3GAL2 (115856833).
Sialyl T antigen <=> (Gal)1 (GalNAc)1 (Neu5Ac)2 (Ser/Thr)1. CMP-N-acetylneuraminate + Sialyl T antigen <=> CMP + G00027 (R05914, EC 2.4.3.3, 2.4.3.7). Catalysed by N-acetylgalactosaminide alpha-2,6-sialyltransferase (sialyltransferase 7C): ST6GALNAC3 (115858350); N-acetylgalactosaminide alpha-2,6-sialyltransferase (sialyltransferase 7D): ST6GALNAC4 (115854440); alpha-N-acetylgalactosaminide alpha-2,6-sialyltransferase (sialyltransferase 7B): ST6GALNAC2 (115842659).
(GalNAc)1 (GlcNAc)1 (Ser/Thr)1 <=> (Gal)1 (GalNAc)1 (GlcNAc)1 (Ser/Thr)1. UDP-D-galactose + G00031 <=> UDP + G00032 (R07628, EC 2.4.1.-). Catalysed by beta-1,4-galactosyltransferase 5: B4GALT5, 115852858.
Biotin <=> Biotinyl-5'-AMP. ATP + Biotin <=> Diphosphate + Biotinyl-5'-AMP (R01074, EC 6.3.4.10, 6.3.4.11, 6.3.4.15, 6.3.4.9). Catalysed by biotin---protein ligase: HLCS (115865814).
Biotinyl-5'-AMP <=> Holo-[carboxylase]. Biotinyl-5'-AMP + Apo-[carboxylase] <=> AMP + Holo-[carboxylase] (R05145, EC 6.3.4.10, 6.3.4.11, 6.3.4.15, 6.3.4.9). Catalysed by biotin---protein ligase: HLCS.
HCO3- <=> CO2. HCO3- + H+ <=> CO2 + H2O (R10092, EC 4.2.1.1). Catalysed by carbonic anhydrase: CA13 (115843326), CA1 (115843327), CA3 (115843340), CA14 (115846938), CA5A (115848418), CA8 (115854994), CA7 (115857008), CA12 (115864833), CA6 (115865093), 115867823; carbonic anhydrase 2: CA2 (115843339); carbonic anhydrase 4: CA4 (115866375).
